# Folate biosynthesis - Acetobacter pasteurianus IFO 3283-32
KEGG pathway apz00790
Organism: Acetobacter pasteurianus IFO 3283-32 (Prokaryotes > Bacteria > Alphaproteobacteria > Acetobacter)
The steps and any description are KEGG's general ones. This genome's genes are matched to them by orthology.
Class: Metabolism > Metabolism of cofactors and vitamins

## PreQ1 biosynthesis, GTP => 7-Aminomethyl-7-deazaguanine (module M00988, complete in this genome)
(1) GTP => Formamidopyrimidine nucleoside triphosphate. GTP + H2O <=> Formamidopyrimidine nucleoside triphosphate (R00428, EC 3.5.4.16). Catalysed by GTP cyclohydrolase IA: APA32_18410.
(2) Formamidopyrimidine nucleoside triphosphate => 2,5-Diaminopyrimidine nucleoside triphosphate. Formamidopyrimidine nucleoside triphosphate + H2O <=> 2,5-Diaminopyrimidine nucleoside triphosphate + Formate (R05046, EC 3.5.4.16). Catalysed by GTP cyclohydrolase IA: APA32_18410.
(3) 2,5-Diaminopyrimidine nucleoside triphosphate <=> 2,5-Diamino-6-(5'-triphosphoryl-3',4'-trihydroxy-2'-oxopentyl)-amino-4-oxopyrimidine (R05048, EC 3.5.4.16). Catalysed by GTP cyclohydrolase IA: APA32_18410.
(4) 2,5-Diamino-6-(5'-triphosphoryl-3',4'-trihydroxy-2'-oxopentyl)-amino-4-oxopyrimidine => 7,8-Dihydroneopterin 3'-triphosphate. 7,8-Dihydroneopterin 3'-triphosphate + H2O <=> 2,5-Diamino-6-(5'-triphosphoryl-3',4'-trihydroxy-2'-oxopentyl)-amino-4-oxopyrimidine (R04639, EC 3.5.4.16). Catalysed by GTP cyclohydrolase IA: APA32_18410.
(5) 7,8-Dihydroneopterin 3'-triphosphate => 6-Carboxy-5,6,7,8-tetrahydropterin. 7,8-Dihydroneopterin 3'-triphosphate + H2O <=> 6-Carboxy-5,6,7,8-tetrahydropterin + Acetaldehyde + Triphosphate (R09959, EC 4.1.2.50). Catalysed by 6-pyruvoyltetrahydropterin/6-carboxytetrahydropterin synthase: APA32_11560.
(6) 6-Carboxy-5,6,7,8-tetrahydropterin => 7-Carboxy-7-carbaguanine. 6-Carboxy-5,6,7,8-tetrahydropterin <=> 7-Carboxy-7-carbaguanine + Ammonia (R10002, EC 4.3.99.3). Catalysed by 7-carboxy-7-deazaguanine synthase: APA32_11580.
(7) 7-Carboxy-7-carbaguanine => 7-Cyano-7-carbaguanine. 2 ATP + Ammonia + 7-Carboxy-7-carbaguanine <=> 2 AMP + 2 Diphosphate + 7-Cyano-7-carbaguanine (R09978, EC 6.3.4.20). Catalysed by 7-cyano-7-deazaguanine synthase: exsB_queC (APA32_11570).
(8) 7-Cyano-7-carbaguanine => 7-Aminomethyl-7-carbaguanine. 7-Aminomethyl-7-carbaguanine + 2 NADP+ <=> 7-Cyano-7-carbaguanine + 2 NADPH + 2 H+ (R07605, EC 1.7.1.13). Catalysed by 7-cyano-7-deazaguanine reductase: APA32_01220.

## Molybdenum cofactor biosynthesis, GTP => molybdenum cofactor (module M00880, complete in this genome)
(1) GTP => (8S)-3',8-Cyclo-7,8-dihydroguanosine 5'-triphosphate. GTP + S-Adenosyl-L-methionine + Reduced acceptor <=> (8S)-3',8-Cyclo-7,8-dihydroguanosine 5'-triphosphate + 5'-Deoxyadenosine + L-Methionine + Acceptor (R09394, EC 4.1.99.22). Catalysed by GTP 3',8-cyclase: APA32_11190.
(2) (8S)-3',8-Cyclo-7,8-dihydroguanosine 5'-triphosphate => Precursor Z. (8S)-3',8-Cyclo-7,8-dihydroguanosine 5'-triphosphate + H2O <=> Precursor Z + Diphosphate (R11372, EC 4.6.1.17). Catalysed by cyclic pyranopterin monophosphate synthase: moaC (APA32_12190).
(3) Precursor Z => Molybdopterin. Precursor Z + 2 Thiocarboxy-[sulfur-carrier protein] <=> Molybdopterin + 2 Sulfur-carrier protein (R09395, EC 2.8.1.12). Catalysed by molybdopterin synthase catalytic subunit: MoeE (APA32_10890).
(4) Molybdopterin => Adenylated molybdopterin. ATP + Molybdopterin <=> Diphosphate + Adenylated molybdopterin (R09726, EC 2.7.7.75). Catalysed by molybdopterin adenylyltransferase: APA32_18430.
(5) Adenylated molybdopterin => Molybdoenzyme molybdenum cofactor. Adenylated molybdopterin + Molybdate <=> Molybdoenzyme molybdenum cofactor + AMP + H2O (R09735, EC 2.10.1.1). Catalysed by molybdopterin molybdotransferase: moeA (APA32_10950), moeA (APA32_14820).

## Tetrahydrofolate biosynthesis, GTP => THF (module M00126, partly present)
(1) GTP => Formamidopyrimidine nucleoside triphosphate. Reaction R00428 (APA32_18410), as in step 1 of module M00988.
(2) Formamidopyrimidine nucleoside triphosphate => 2,5-Diaminopyrimidine nucleoside triphosphate. Reaction R05046 (APA32_18410), as in step 2 of module M00988.
(3) 2,5-Diaminopyrimidine nucleoside triphosphate => 2,5-Diamino-6-(5'-triphosphoryl-3',4'-trihydroxy-2'-oxopentyl)-amino-4-oxopyrimidine. Reaction R05048 (APA32_18410), as in step 3 of module M00988.
(4) 2,5-Diamino-6-(5'-triphosphoryl-3',4'-trihydroxy-2'-oxopentyl)-amino-4-oxopyrimidine => 7,8-Dihydroneopterin 3'-triphosphate. Reaction R04639 (APA32_18410), as in step 4 of module M00988.
(5) 7,8-Dihydroneopterin 3'-triphosphate => Dihydroneopterin phosphate. Reaction R04638. No gene is listed for this step.
(6) Dihydroneopterin phosphate => 7,8-Dihydroneopterin. Reaction R04621. No gene is listed for this step.
(7) 7,8-Dihydroneopterin => 6-(Hydroxymethyl)-7,8-dihydropterin. 7,8-Dihydroneopterin <=> Glycolaldehyde + 6-(Hydroxymethyl)-7,8-dihydropterin (R03504, EC 4.1.2.25). Catalysed by 7,8-dihydroneopterin aldolase/epimerase/oxygenase: APA32_00560.
(8) 6-(Hydroxymethyl)-7,8-dihydropterin => 6-Hydroxymethyl-7,8-dihydropterin diphosphate. ATP + 6-(Hydroxymethyl)-7,8-dihydropterin <=> AMP + 6-Hydroxymethyl-7,8-dihydropterin diphosphate (R03503, EC 2.7.6.3). Catalysed by 2-amino-4-hydroxy-6-hydroxymethyldihydropteridine diphosphokinase: hppK (APA32_06430).
(9) From the product of step 7: 6-(Hydroxymethyl)-7,8-dihydropterin => Dihydropteroate. 6-(Hydroxymethyl)-7,8-dihydropterin + 4-Aminobenzoate <=> Dihydropteroate + H2O (R03066, EC 2.5.1.15). Catalysed by dihydropteroate synthase: APA32_26150.
(10) From the product of step 8: 6-Hydroxymethyl-7,8-dihydropterin diphosphate => Dihydropteroate. 6-Hydroxymethyl-7,8-dihydropterin diphosphate + 4-Aminobenzoate <=> Diphosphate + Dihydropteroate (R03067, EC 2.5.1.15). Catalysed by dihydropteroate synthase: APA32_26150.
(11) Dihydropteroate => Dihydrofolate. ATP + Dihydropteroate + L-Glutamate <=> ADP + Orthophosphate + Dihydrofolate (R02237, EC 6.3.2.12, 6.3.2.17). Catalysed by dihydrofolate synthase / folylpolyglutamate synthase: folC (APA32_26070).
(12) Dihydrofolate <=> Tetrahydrofolate. Reaction R00936 or R00939. No gene is listed for this step.

## Further reactions
  GTP => 2,5-Diamino-6-(5-phospho-D-ribosylamino)pyrimidin-4(3H)-one. GTP + 4 H2O <=> Formate + 2,5-Diamino-6-(5-phospho-D-ribosylamino)pyrimidin-4(3H)-one + 2 Orthophosphate (R00425, EC 3.5.4.25). Catalysed by 3,4-dihydroxy 2-butanone 4-phosphate synthase / GTP cyclohydrolase II: APA32_18560.
  7,8-Dihydroneopterin 3'-triphosphate => 6-Pyruvoyltetrahydropterin. 7,8-Dihydroneopterin 3'-triphosphate <=> 6-Pyruvoyltetrahydropterin + Triphosphate (R04286, EC 4.2.3.12). Catalysed by 6-pyruvoyltetrahydropterin/6-carboxytetrahydropterin synthase: APA32_11560.
  7,8-Dihydroneopterin => 7,8-Dihydroxanthopterin. 7,8-Dihydroneopterin + Oxygen <=> 7,8-Dihydroxanthopterin + Formate + Glycolaldehyde (R11037, EC 1.13.11.81). Catalysed by 7,8-dihydroneopterin aldolase/epimerase/oxygenase: APA32_00560.
  7,8-Dihydroneopterin <=> 7,8-Dihydromonapterin (R11073, EC 5.1.99.8). Catalysed by 7,8-dihydroneopterin aldolase/epimerase/oxygenase: APA32_00560.
  Tetrahydrofolate <=> THF-L-glutamate. ATP + Tetrahydrofolate + L-Glutamate <=> ADP + Orthophosphate + THF-L-glutamate (R00942, EC 6.3.2.17). Catalysed by dihydrofolate synthase / folylpolyglutamate synthase: folC.
  Molybdoenzyme molybdenum cofactor => Guanylyl molybdenum cofactor. Molybdoenzyme molybdenum cofactor + GTP <=> Guanylyl molybdenum cofactor + Diphosphate (R11581, EC 2.7.7.77). Catalysed by molybdenum cofactor guanylyltransferase: APA32_14800.
  Molybdoenzyme molybdenum cofactor => Cytidylyl molybdenum cofactor. Molybdoenzyme molybdenum cofactor + CTP <=> Cytidylyl molybdenum cofactor + Diphosphate (R11582, EC 2.7.7.76). Catalysed by molybdenum cofactor cytidylyltransferase: APA32_24190.
  Chorismate => 4-Amino-4-deoxychorismate. Chorismate + L-Glutamine <=> 4-Amino-4-deoxychorismate + L-Glutamate (R01716, EC 2.6.1.85). Catalysed by para-aminobenzoate synthetase component I: APA32_19470.
  THF-polyglutamate <=> THF-polyglutamate. ATP + THF-polyglutamate(n) + L-Glutamate <=> ADP + Orthophosphate + THF-polyglutamate(n+1) (R04241, EC 6.3.2.17). Catalysed by dihydrofolate synthase / folylpolyglutamate synthase: folC.

## Modules complete in this genome
  Molybdenum cofactor biosynthesis, GTP => molybdenum cofactor (M00880)
  PreQ1 biosynthesis, GTP => 7-Aminomethyl-7-deazaguanine (M00988)
